UMP biosynthesis III in an organism or community that the file does not name
Subsystem of LF82 (PaulineGHG/aucomana), a genome-scale metabolic model of an organism or community that the file does not name. It holds 5 reactions and 9 genes.

reaction | equation | compartment | EC | gene rule | PMID
CARBPSYN-RXN: Carbamoyl-phosphate synthase | 2 ATP + hydrogencarbonate + L-glutamine + H2O → L-glutamate + carbamoyl phosphate + 2 ADP + phosphate + 2 H+ | cytosol | - | (LF82_0265) or (LF82_0266) | -
ASPCARBTRANS-RXN: Aspartate carbamoyltransferase | L-aspartate + carbamoyl phosphate ⇌ H+ + phosphate + N-carbamoyl-L-aspartate | cytosol | - | (LF82_1791) or (LF82_0266) or (LF82_1798) or (LF82_3165) | -
DIHYDROOROT-RXN: Dihydroorotase | (S)-dihydroorotate + H2O ⇌ H+ + N-carbamoyl-L-aspartate | cytosol | - | LF82_1792 | -
OROPRIBTRANS-RXN: Orotate phosphoribosyltransferase | orotidine 5'-phosphate + diphosphate ⇌ 5-phospho-α-D-ribose 1-diphosphate + orotate | cytosol | - | LF82_1794 | -
OROTPDECARB-RXN: Orotidine 5'-phosphate decarboxylase | H+ + orotidine 5'-phosphate → CO2 + UMP | cytosol | - | (LF82_1795) or (LF82_2375) | -